SRR9220141.asm1 (Gibbons-Lab/2021_microbiome_course_data): Exchange and demand reactions
Organism: an organism or community that the file does not name
267 reactions.

Boundary reactions, cytosol, leaves the system: 2-Octaprenyl-6-hydroxyphenol; 4-hydroxy-5-methyl-3(2H)-furanone; Lipoate (protein bound).

Boundary reactions, extracellular space, both ways: (R)-Propane-1,2-diol; (S)-Propane-1,2-diol; 1,4-alpha-D-glucan; 2,5-diketo-D-gluconate; 2-Dehydro-D-gluconate; 2 hydroxy 3 methyl butanoate; 2 hydroxy 3 methyl pentanoate; 2 Hydroxymethyl phenol; N 2 methyl 3 5 dinitrophenyl 4 methyl 3 5 dinitroaniline; 2 methylpropanoic acid; 2-Phosphoglycolate; 3,4-Dihydroxybenzoate; N N bis 3 5 dinitrotolyl amine; 3-Methylbutanoic acid; 3 methylbutanoic acid; 4-Aminobutanoate; 4-Aminobenzoate; 4-aminobenzoyl-glutamate; 4-Amino-5-hydroxymethyl-2-methylpyrimidine; 4-Hydroxy-benzyl alcohol; 4-Hydroxybenzoate; Trans 4 Hydroxy L proline; 4 Oxopentanoate; 5-Aminopentanoate; 5'-deoxyribose; L-alanine-L-glutamate; L-Cysteate; 4-aminobenzoate-glutamate; L Arabinitol; Acetate; Acetoacetate; Acetaldehyde; N-Acetyl-D-glucosamine; N-Acetyl-D-mannosamine; N-Acetylmuramate; N-Acetylneuraminate; R Acetoin; Acetamide; Adenine; Adenosine; Beta-Alanine; Ala L asp L; Ala L glu L; Ala-L-Thr-L; D-Alanine; L-Alanine; Ala-Gln; Ala-His; Ala-Leu; D-Alanyl-D-alanine; L-alanylglycine; N-Acetyl-D-glucosamine(anhydrous)N-Acetylmuramic acid; L-Arabinose; Arbutin; L-Arginine; L-Ascorbate; L-Asparagine; L-Aspartate; Biotin; Butyrate (n-C4:0); Benzoate; Calcium; Cellulose (n=4 repeating units); Cellobiose; Cys Gly; Choline; Choline sulfate; N,N'-diacetylchitobiose; Citrate; Chloride; Carboxymycobactin T (R=8 carbon, final carbon is carboxyl group); CO2; Coenzyme A; Co2+; L-Carnitine; Copper; Cu+; L-Cysteine; Cytidine; 2,3-dihydroxybenzoate; Diacetylchitobiose; Deoxyadenosine; Deoxycytidine; Dextrin; Deoxyguanosine; Dihydroxyacetone; Deoxyinosine; Deoxyribose; Deoxyuridine; Enterochelin; Ethanolamine; Fe2+; Iron (Fe3+); Fe(III)dicitrate; Ferrypyoverdine P putida KT2440 specific; Fe-enterobactin; Folate; Formate; D-Fructose; Fumarate; Sn-Glycero-3-phosphocholine; Glycerophosphoglycerol; Sn-Glycero-3-phospho-1-inositol; Glycerophosphoserine; Beta D-Galactose; D-Galactose; D-Galactarate; D-Galactonate; D Galactarate; Galactomannan(n=4 repeat units mannose, alpha-1,4 man); Galactomannan(n=6 repeat units mannose, alpha-1,4 man); Galactitol; D-Galacturonate; D-Glucosamine; D-Glucose; Alpha D-glucose; D Gluconate; D-Glucarate; D-Glucuronate; L-Glutamine; L-Glutamate; Beta-1,3/1,4-glucan (Barley, n=4, Glc beta1->3,4 Glc); Beta-1,3/1,4-glucan (Barley, n=6, Glc beta1->3,4 Glc); Gly asn L; Gly asp L; Gly-Cys; Glycine; Gly-Gln; Gly glu L; Gly-Leu; Gly-Met; Gly-Phe; Gly pro L C7H12N2O3; Gly-Tyr; D-Glyceraldehyde; Glycine betaine; Glycerol 2-phosphate; Glycerol 3-phosphate; (R)-Glycerate; Glycerol; Glycine-glycine-glutamine tripeptide; Oxidized glutathione; Reduced glutathione; Guanine; Hydrogen peroxide; H2O; Hydrogen sulfide; H+; Bicarbonate; Hexanesulfonate.

Boundary reactions, extracellular space, both ways: L-Histidine; Hydroquinone; Hypoxanthine; Isobutanol; Isocitrate; Indole 3 acetaldehyde; L-Isoleucine; Indole 3 acetate; Myo-Inositol; Inosine; Iron bound extracellular staphyloferrin A; Iron bound extracellular staphyloferrin B; Potassium; L-Lactate; Lactose; L-Leucine; Lipoate; Laminaribiose; L-Lysine; Lysine-glutamine-glycine tripeptide; Alpha Methyl D glucoside; L-Malate; Maltose; Maltoheptaose; Maltohexaose; Maltotriose; Maltotetraose; D-Mannose; Mannobiose (beta-1,4); 2(alpha-D-Mannosyl)-D-glycerate; Mannotriose (beta-1,4); Beta Methylglucoside; Melibiose; Methanol; Met L ala L C8H16N2O3S; D-Methionine; L-Methionine; L methionine R oxide; L Methionine S oxide; L-methionine-R-sulfoxide; L-Methionine Sulfoxide; Magnesium; Manganese; D-Mannitol 1-phosphate; D-Mannitol; Molybdate; Methanesulfonate; Nitrous oxide; Ammonium; Nitrite; Nitrate; Nitric oxide; O2; Octadecenoate (n-C18:1); L Ornithine; Ornithine; Oxalate; Phenylacetaldehyde; Phenylethyl alcohol; Phenethylamine; L-Phenylalanine; Protoheme; Phosphate; Propanoyl phosphate; Diphosphate; L-Proline; Proline-histidine-glutamine tripeptide; Putrescine; Pyoverdine P putida specific; Raffinose; D-Ribose; Riboflavin C17H20N4O6; L-Rhamnose; Sulfur; Salicylate; Salmochelin-S4; Salmochelin-S4-Fe-III; Salicin; D-Sorbitol; Selenate; D-Serine; L-Serine; Serine-glutamine-glycine tripeptide; Selenite; Sulfite; Sulfate; Spermidine; Staphyloferrin A; Staphyloferrin B; Succinate; Sucrose; Taurine; Tagatose; Thiamin; L-Threonine; Thymidine; 2 4 6 Trinitrotoluene; Trehalose; L-Tryptophan; Thiosulfate; L-Tyrosine; Undecaprenyl diphosphate; Undecaprenyl phosphate; Uracil; Urate; Urea; Uridine; L-Valine; Xanthine; Xylotriose; D-Xylose; Xylan (4 backbone units, 1 glcur side chain); Xylobiose; Zinc.